One subsystem of ecModel_batch (SysBioChalmers/EnzymeConstrained_humanModels), a genome-scale metabolic model of Homo sapiens: 104 reactions and 13 genes.

- chondroitin sulfate A (GalNAc4S-GlcA) proteoglycan + H2O -> [protein]-L-serine + chondroitin sulfate A (GalNAc4S-GlcA), free chain in the lysosome. HMR_7501, no gene assigned.
- chondroitin sulfate A (GalNAc4S-GlcA), free chain [lysosome] + H2O [lysosome] + 3.0799e-06 prot_P15848 [extracellular] -> chondroitin sulfate A (GalNAc4S-GlcA), degradation product 1 [lysosome] + H+ [lysosome] + sulfate [lysosome]. (No1), encoded by ARSB.
- chondroitin sulfate A (GalNAc4S-GlcA), degradation product 1 + H2O -> pmet_HMR_7504 in the lysosome. (arm), encoded by HEXB or HEXD or HEXA.
- 2.0032e-07 prot_P07686 [extracellular] + pmet_HMR_7504 [lysosome] -> chondroitin sulfate A (GalNAc4S-GlcA), degradation product 2 [lysosome] + N-acetylgalactosamine [lysosome]. (No1), encoded by HEXB.
- chondroitin sulfate A (GalNAc4S-GlcA), degradation product 2 [lysosome] + H2O [lysosome] + 1.0064e-06 prot_P08236 [extracellular] -> chondroitin sulfate A (GalNAc4S-GlcA), degradation product 3 [lysosome] + glucuronate [lysosome]. (No1), encoded by GUSB.
- chondroitin sulfate A (GalNAc4S-GlcA), degradation product 3 [lysosome] + H2O [lysosome] + 3.0799e-06 prot_P15848 [extracellular] -> chondroitin sulfate A (GalNAc4S-GlcA), degradation product 4 [lysosome] + H+ [lysosome] + sulfate [lysosome]. (No1), encoded by ARSB.
- chondroitin sulfate A (GalNAc4S-GlcA), degradation product 4 + H2O -> pmet_HMR_7507 in the lysosome. (arm), encoded by HEXB or HYAL2 or HEXD or HYAL3 or HEXA.
- 2.0032e-07 prot_P07686 [extracellular] + pmet_HMR_7507 [lysosome] -> chondroitin sulfate A (GalNAc4S-GlcA), degradation product 5 [lysosome] + N-acetylgalactosamine [lysosome]. (No1), encoded by HEXB.
- 2.0966e-06 prot_Q12891 [extracellular] + pmet_HMR_7507 [lysosome] -> chondroitin sulfate A (GalNAc4S-GlcA), degradation product 5 [lysosome] + N-acetylgalactosamine [lysosome]. (No2), encoded by HYAL2.
- 2.0032e-07 prot_Q8WVB3 [extracellular] + pmet_HMR_7507 [lysosome] -> chondroitin sulfate A (GalNAc4S-GlcA), degradation product 5 [lysosome] + N-acetylgalactosamine [lysosome]. (No3), encoded by HEXD.
- 2.0966e-06 prot_O43820 [extracellular] + pmet_HMR_7507 [lysosome] -> chondroitin sulfate A (GalNAc4S-GlcA), degradation product 5 [lysosome] + N-acetylgalactosamine [lysosome]. (No4), encoded by HYAL3.
- 2.0032e-07 prot_P06865 [extracellular] + pmet_HMR_7507 [lysosome] -> chondroitin sulfate A (GalNAc4S-GlcA), degradation product 5 [lysosome] + N-acetylgalactosamine [lysosome]. (No5), encoded by HEXA.
- 2.0032e-07 prot_Q8WVB3 [extracellular] + pmet_HMR_7504 [lysosome] -> chondroitin sulfate A (GalNAc4S-GlcA), degradation product 2 [lysosome] + N-acetylgalactosamine [lysosome]. (No2), encoded by HEXD.
- 2.0032e-07 prot_P06865 [extracellular] + pmet_HMR_7504 [lysosome] -> chondroitin sulfate A (GalNAc4S-GlcA), degradation product 2 [lysosome] + N-acetylgalactosamine [lysosome]. (No3), encoded by HEXA.
- chondroitin sulfate A (GalNAc4S-GlcA), free chain + 2 H2O -> pmet_HMR_7503 in the lysosome. (arm), encoded by HEXB or HYAL2 or HEXD or HYAL3 or HEXA.
- 2.0032e-07 prot_P07686 [extracellular] + pmet_HMR_7503 [lysosome] -> chondroitin sulfate A (GalNAc4S-GlcA), degradation product 2 [lysosome] + H+ [lysosome] + N-acetylgalactosamine [lysosome] + sulfate [lysosome]. (No1), encoded by HEXB.
- pmet_HMR_7503 [lysosome] + 2.0966e-06 prot_Q12891 [extracellular] -> chondroitin sulfate A (GalNAc4S-GlcA), degradation product 2 [lysosome] + H+ [lysosome] + N-acetylgalactosamine [lysosome] + sulfate [lysosome]. (No2), encoded by HYAL2.
- 2.0032e-07 prot_Q8WVB3 [extracellular] + pmet_HMR_7503 [lysosome] -> chondroitin sulfate A (GalNAc4S-GlcA), degradation product 2 [lysosome] + H+ [lysosome] + N-acetylgalactosamine [lysosome] + sulfate [lysosome]. (No3), encoded by HEXD.
- pmet_HMR_7503 [lysosome] + 2.0966e-06 prot_O43820 [extracellular] -> chondroitin sulfate A (GalNAc4S-GlcA), degradation product 2 [lysosome] + H+ [lysosome] + N-acetylgalactosamine [lysosome] + sulfate [lysosome]. (No4), encoded by HYAL3.
- 2.0032e-07 prot_P06865 [extracellular] + pmet_HMR_7503 [lysosome] -> chondroitin sulfate A (GalNAc4S-GlcA), degradation product 2 [lysosome] + H+ [lysosome] + N-acetylgalactosamine [lysosome] + sulfate [lysosome]. (No5), encoded by HEXA.
- chondroitin sulfate B - dermatan sulfate (IdoA2S-GalNAc4S) proteoglycan + H2O -> [protein]-L-serine + chondroitin sulfate B - dermatan sulfate (IdoA2S-GalNAc4S), free chain in the lysosome. HMR_7513, no gene assigned.
- chondroitin sulfate B - dermatan sulfate (IdoA2S-GalNAc4S), free chain [lysosome] + H2O [lysosome] + 3.0799e-06 prot_P15848 [extracellular] -> chondroitin sulfate B - dermatan sulfate (IdoA2S-GalNAc4S), degradation product 1 [lysosome] + H+ [lysosome] + sulfate [lysosome]. (No1), encoded by ARSB.
- chondroitin sulfate B - dermatan sulfate (IdoA2S-GalNAc4S), degradation product 1 + H2O -> pmet_HMR_7516 in the lysosome. (arm), encoded by HEXB or HEXD or HEXA.
- 2.0032e-07 prot_P07686 [extracellular] + pmet_HMR_7516 [lysosome] -> chondroitin sulfate B - dermatan sulfate (IdoA2S-GalNAc4S), degradation product 2 [lysosome] + N-acetylgalactosamine [lysosome]. (No1), encoded by HEXB.
- chondroitin sulfate B - dermatan sulfate (IdoA2S-GalNAc4S), degradation product 2 [lysosome] + H2O [lysosome] + 1.2569e-06 prot_P22304 [extracellular] -> chondroitin sulfate B - dermatan sulfate (IdoA2S-GalNAc4S), degradation product 3 [lysosome] + H+ [lysosome] + sulfate [lysosome]. (No1), encoded by IDS.
- chondroitin sulfate B - dermatan sulfate (IdoA2S-GalNAc4S), degradation product 3 [lysosome] + H2O [lysosome] + 0.00033467 prot_P35475 [extracellular] -> chondroitin sulfate A (GalNAc4S-GlcA), degradation product 3 [lysosome] + L-iduronic acid [lysosome]. (No1), encoded by IDUA.
- 2.0032e-07 prot_Q8WVB3 [extracellular] + pmet_HMR_7516 [lysosome] -> chondroitin sulfate B - dermatan sulfate (IdoA2S-GalNAc4S), degradation product 2 [lysosome] + N-acetylgalactosamine [lysosome]. (No2), encoded by HEXD.
- 2.0032e-07 prot_P06865 [extracellular] + pmet_HMR_7516 [lysosome] -> chondroitin sulfate B - dermatan sulfate (IdoA2S-GalNAc4S), degradation product 2 [lysosome] + N-acetylgalactosamine [lysosome]. (No3), encoded by HEXA.
- chondroitin sulfate B - dermatan sulfate (IdoA2S-GalNAc4S), free chain + 2 H2O -> pmet_HMR_7515 in the lysosome. (arm), encoded by HEXB or HYAL2 or HEXD or HYAL3 or HEXA.
- 2.0032e-07 prot_P07686 [extracellular] + pmet_HMR_7515 [lysosome] -> chondroitin sulfate B - dermatan sulfate (IdoA2S-GalNAc4S), degradation product 2 [lysosome] + H+ [lysosome] + N-acetylgalactosamine [lysosome] + sulfate [lysosome]. (No1), encoded by HEXB.
- 2.0966e-06 prot_Q12891 [extracellular] + pmet_HMR_7515 [lysosome] -> chondroitin sulfate B - dermatan sulfate (IdoA2S-GalNAc4S), degradation product 2 [lysosome] + H+ [lysosome] + N-acetylgalactosamine [lysosome] + sulfate [lysosome]. (No2), encoded by HYAL2.
- 2.0032e-07 prot_Q8WVB3 [extracellular] + pmet_HMR_7515 [lysosome] -> chondroitin sulfate B - dermatan sulfate (IdoA2S-GalNAc4S), degradation product 2 [lysosome] + H+ [lysosome] + N-acetylgalactosamine [lysosome] + sulfate [lysosome]. (No3), encoded by HEXD.
- 2.0966e-06 prot_O43820 [extracellular] + pmet_HMR_7515 [lysosome] -> chondroitin sulfate B - dermatan sulfate (IdoA2S-GalNAc4S), degradation product 2 [lysosome] + H+ [lysosome] + N-acetylgalactosamine [lysosome] + sulfate [lysosome]. (No4), encoded by HYAL3.
- 2.0032e-07 prot_P06865 [extracellular] + pmet_HMR_7515 [lysosome] -> chondroitin sulfate B - dermatan sulfate (IdoA2S-GalNAc4S), degradation product 2 [lysosome] + H+ [lysosome] + N-acetylgalactosamine [lysosome] + sulfate [lysosome]. (No5), encoded by HEXA.
- chondroitin sulfate C (GalNAc6S-GlcA) proteoglycan + H2O -> [protein]-L-serine + chondroitin sulfate C (GalNAc6S-GlcA), free chain in the lysosome. HMR_7525, no gene assigned.
- chondroitin sulfate C (GalNAc6S-GlcA), free chain [lysosome] + H2O [lysosome] + 1.5632e-07 prot_P16278 [extracellular] + 1.5632e-07 prot_P10619 [extracellular] + 1.5632e-07 prot_Q99519 [extracellular] + 1.5632e-07 prot_P34059 [extracellular] -> chondroitin sulfate C (GalNAc6S-GlcA), degradation product 1 [lysosome] + H+ [lysosome] + sulfate [lysosome]. (No1), encoded by CTSA and GALNS and GLB1 and NEU1.
- chondroitin sulfate C (GalNAc6S-GlcA), degradation product 1 + H2O -> pmet_HMR_7528 in the lysosome. (arm), encoded by HEXB or HEXD or HEXA.
- 2.0032e-07 prot_P07686 [extracellular] + pmet_HMR_7528 [lysosome] -> chondroitin sulfate C (GalNAc6S-GlcA), degradation product 2 [lysosome] + N-acetylgalactosamine [lysosome]. (No1), encoded by HEXB.
- chondroitin sulfate C (GalNAc6S-GlcA), degradation product 2 [lysosome] + H2O [lysosome] + 1.0064e-06 prot_P08236 [extracellular] -> chondroitin sulfate C (GalNAc6S-GlcA), degradation product 3 [lysosome] + glucuronate [lysosome]. (No1), encoded by GUSB.
- chondroitin sulfate C (GalNAc6S-GlcA), degradation product 3 [lysosome] + H2O [lysosome] + 1.5632e-07 prot_P16278 [extracellular] + 1.5632e-07 prot_P10619 [extracellular] + 1.5632e-07 prot_Q99519 [extracellular] + 1.5632e-07 prot_P34059 [extracellular] -> chondroitin sulfate C (GalNAc6S-GlcA), degradation product 4 [lysosome] + H+ [lysosome] + sulfate [lysosome]. (No1), encoded by CTSA and GALNS and GLB1 and NEU1.
- chondroitin sulfate C (GalNAc6S-GlcA), degradation product 4 + H2O -> pmet_HMR_7532 in the lysosome. (arm), encoded by HEXB or HEXD or HEXA.
- 2.0032e-07 prot_P07686 [extracellular] + pmet_HMR_7532 [lysosome] -> chondroitin sulfate C (GalNAc6S-GlcA), degradation product 5 [lysosome] + N-acetylgalactosamine [lysosome]. (No1), encoded by HEXB.
- 2.0032e-07 prot_Q8WVB3 [extracellular] + pmet_HMR_7532 [lysosome] -> chondroitin sulfate C (GalNAc6S-GlcA), degradation product 5 [lysosome] + N-acetylgalactosamine [lysosome]. (No2), encoded by HEXD.
- 2.0032e-07 prot_P06865 [extracellular] + pmet_HMR_7532 [lysosome] -> chondroitin sulfate C (GalNAc6S-GlcA), degradation product 5 [lysosome] + N-acetylgalactosamine [lysosome]. (No3), encoded by HEXA.
- chondroitin sulfate C (GalNAc6S-GlcA), degradation product 3 + 2 H2O -> pmet_HMR_7531 in the lysosome. (arm), encoded by HEXB or HEXD or HEXA.
- 2.0032e-07 prot_P07686 [extracellular] + pmet_HMR_7531 [lysosome] -> chondroitin sulfate C (GalNAc6S-GlcA), degradation product 5 [lysosome] + H+ [lysosome] + N-acetylgalactosamine [lysosome] + sulfate [lysosome]. (No1), encoded by HEXB.
- 2.0032e-07 prot_Q8WVB3 [extracellular] + pmet_HMR_7531 [lysosome] -> chondroitin sulfate C (GalNAc6S-GlcA), degradation product 5 [lysosome] + H+ [lysosome] + N-acetylgalactosamine [lysosome] + sulfate [lysosome]. (No2), encoded by HEXD.
- 2.0032e-07 prot_P06865 [extracellular] + pmet_HMR_7531 [lysosome] -> chondroitin sulfate C (GalNAc6S-GlcA), degradation product 5 [lysosome] + H+ [lysosome] + N-acetylgalactosamine [lysosome] + sulfate [lysosome]. (No3), encoded by HEXA.
- 2.0032e-07 prot_Q8WVB3 [extracellular] + pmet_HMR_7528 [lysosome] -> chondroitin sulfate C (GalNAc6S-GlcA), degradation product 2 [lysosome] + N-acetylgalactosamine [lysosome]. (No2), encoded by HEXD.
- 2.0032e-07 prot_P06865 [extracellular] + pmet_HMR_7528 [lysosome] -> chondroitin sulfate C (GalNAc6S-GlcA), degradation product 2 [lysosome] + N-acetylgalactosamine [lysosome]. (No3), encoded by HEXA.
- chondroitin sulfate C (GalNAc6S-GlcA), free chain + 2 H2O -> pmet_HMR_7527 in the lysosome. (arm), encoded by HEXB or HEXD or HEXA.
- 2.0032e-07 prot_P07686 [extracellular] + pmet_HMR_7527 [lysosome] -> chondroitin sulfate C (GalNAc6S-GlcA), degradation product 2 [lysosome] + H+ [lysosome] + N-acetylgalactosamine [lysosome] + sulfate [lysosome]. (No1), encoded by HEXB.
- 2.0032e-07 prot_Q8WVB3 [extracellular] + pmet_HMR_7527 [lysosome] -> chondroitin sulfate C (GalNAc6S-GlcA), degradation product 2 [lysosome] + H+ [lysosome] + N-acetylgalactosamine [lysosome] + sulfate [lysosome]. (No2), encoded by HEXD.
- 2.0032e-07 prot_P06865 [extracellular] + pmet_HMR_7527 [lysosome] -> chondroitin sulfate C (GalNAc6S-GlcA), degradation product 2 [lysosome] + H+ [lysosome] + N-acetylgalactosamine [lysosome] + sulfate [lysosome]. (No3), encoded by HEXA.
- chondroitin sulfate D (GlcNAc6S-GlcA2S) proteoglycan + H2O -> [protein]-L-serine + chondroitin sulfate D (GlcNAc6S-GlcA2S), free chain in the lysosome. HMR_7541, no gene assigned.
- chondroitin sulfate D (GlcNAc6S-GlcA2S), free chain [lysosome] + H2O [lysosome] + 1.5632e-07 prot_P16278 [extracellular] + 1.5632e-07 prot_P10619 [extracellular] + 1.5632e-07 prot_Q99519 [extracellular] + 1.5632e-07 prot_P34059 [extracellular] -> chondroitin sulfate D (GlcNAc6S-GlcA2S), degradation product 1 [lysosome] + H+ [lysosome] + sulfate [lysosome]. (No1), encoded by CTSA and GALNS and GLB1 and NEU1.
- chondroitin sulfate D (GlcNAc6S-GlcA2S), degradation product 1 + H2O -> pmet_HMR_7544 in the lysosome. (arm), encoded by HEXB or HEXD or HEXA.
- 2.0032e-07 prot_P07686 [extracellular] + pmet_HMR_7544 [lysosome] -> chondroitin sulfate D (GlcNAc6S-GlcA2S), degradation product 2 [lysosome] + N-acetylgalactosamine [lysosome]. (No1), encoded by HEXB.
- chondroitin sulfate D (GlcNAc6S-GlcA2S), degradation product 2 + H2O -> chondroitin sulfate D (GlcNAc6S-GlcA2S), degradation product 3 + H+ + sulfate in the lysosome. HMR_7545, no gene assigned.
- chondroitin sulfate D (GlcNAc6S-GlcA2S), degradation product 3 [lysosome] + H2O [lysosome] + 1.0064e-06 prot_P08236 [extracellular] -> chondroitin sulfate D (GlcNAc6S-GlcA2S), degradation product 4 [lysosome] + glucuronate [lysosome]. (No1), encoded by GUSB.
- chondroitin sulfate D (GlcNAc6S-GlcA2S), degradation product 4 [lysosome] + H2O [lysosome] + 1.5632e-07 prot_P16278 [extracellular] + 1.5632e-07 prot_P10619 [extracellular] + 1.5632e-07 prot_Q99519 [extracellular] + 1.5632e-07 prot_P34059 [extracellular] -> chondroitin sulfate D (GlcNAc6S-GlcA2S), degradation product 5 [lysosome] + H+ [lysosome] + sulfate [lysosome]. (No1), encoded by CTSA and GALNS and GLB1 and NEU1.
- chondroitin sulfate D (GlcNAc6S-GlcA2S), degradation product 5 + H2O -> pmet_HMR_7549 in the lysosome. (arm), encoded by HEXB or HEXD or HEXA.
- 2.0032e-07 prot_P07686 [extracellular] + pmet_HMR_7549 [lysosome] -> chondroitin sulfate D (GlcNAc6S-GlcA2S), degradation product 6 [lysosome] + N-acetylgalactosamine [lysosome]. (No1), encoded by HEXB.
- 2.0032e-07 prot_Q8WVB3 [extracellular] + pmet_HMR_7549 [lysosome] -> chondroitin sulfate D (GlcNAc6S-GlcA2S), degradation product 6 [lysosome] + N-acetylgalactosamine [lysosome]. (No2), encoded by HEXD.
- 2.0032e-07 prot_P06865 [extracellular] + pmet_HMR_7549 [lysosome] -> chondroitin sulfate D (GlcNAc6S-GlcA2S), degradation product 6 [lysosome] + N-acetylgalactosamine [lysosome]. (No3), encoded by HEXA.
- chondroitin sulfate D (GlcNAc6S-GlcA2S), degradation product 4 + 2 H2O -> pmet_HMR_7548 in the lysosome. (arm), encoded by HEXB or HEXD or HEXA.
- 2.0032e-07 prot_P07686 [extracellular] + pmet_HMR_7548 [lysosome] -> chondroitin sulfate D (GlcNAc6S-GlcA2S), degradation product 6 [lysosome] + H+ [lysosome] + N-acetylgalactosamine [lysosome] + sulfate [lysosome]. (No1), encoded by HEXB.
- 2.0032e-07 prot_Q8WVB3 [extracellular] + pmet_HMR_7548 [lysosome] -> chondroitin sulfate D (GlcNAc6S-GlcA2S), degradation product 6 [lysosome] + H+ [lysosome] + N-acetylgalactosamine [lysosome] + sulfate [lysosome]. (No2), encoded by HEXD.
- 2.0032e-07 prot_P06865 [extracellular] + pmet_HMR_7548 [lysosome] -> chondroitin sulfate D (GlcNAc6S-GlcA2S), degradation product 6 [lysosome] + H+ [lysosome] + N-acetylgalactosamine [lysosome] + sulfate [lysosome]. (No3), encoded by HEXA.
- 2.0032e-07 prot_Q8WVB3 [extracellular] + pmet_HMR_7544 [lysosome] -> chondroitin sulfate D (GlcNAc6S-GlcA2S), degradation product 2 [lysosome] + N-acetylgalactosamine [lysosome]. (No2), encoded by HEXD.
- 2.0032e-07 prot_P06865 [extracellular] + pmet_HMR_7544 [lysosome] -> chondroitin sulfate D (GlcNAc6S-GlcA2S), degradation product 2 [lysosome] + N-acetylgalactosamine [lysosome]. (No3), encoded by HEXA.
- chondroitin sulfate D (GlcNAc6S-GlcA2S), free chain + 2 H2O -> pmet_HMR_7543 in the lysosome. (arm), encoded by HEXB or HEXD or HEXA.
- 2.0032e-07 prot_P07686 [extracellular] + pmet_HMR_7543 [lysosome] -> chondroitin sulfate D (GlcNAc6S-GlcA2S), degradation product 2 [lysosome] + H+ [lysosome] + N-acetylgalactosamine [lysosome] + sulfate [lysosome]. (No1), encoded by HEXB.
- 2.0032e-07 prot_Q8WVB3 [extracellular] + pmet_HMR_7543 [lysosome] -> chondroitin sulfate D (GlcNAc6S-GlcA2S), degradation product 2 [lysosome] + H+ [lysosome] + N-acetylgalactosamine [lysosome] + sulfate [lysosome]. (No2), encoded by HEXD.
- 2.0032e-07 prot_P06865 [extracellular] + pmet_HMR_7543 [lysosome] -> chondroitin sulfate D (GlcNAc6S-GlcA2S), degradation product 2 [lysosome] + H+ [lysosome] + N-acetylgalactosamine [lysosome] + sulfate [lysosome]. (No3), encoded by HEXA.
- chondroitin sulfate E (GalNAc4,6diS-GlcA) proteoglycan + H2O -> [protein]-L-serine + chondroitin sulfate E (GalNAc4,6diS-GlcA), free chain in the lysosome. HMR_7557, no gene assigned.
- chondroitin sulfate E (GalNAc4,6diS-GlcA), free chain [lysosome] + H2O [lysosome] + 3.0799e-06 prot_P15848 [extracellular] -> chondroitin sulfate E (GalNAc4,6diS-GlcA), degradation product 1 [lysosome] + H+ [lysosome] + sulfate [lysosome]. (No1), encoded by ARSB.
- chondroitin sulfate E (GalNAc4,6diS-GlcA), degradation product 1 [lysosome] + H2O [lysosome] + 1.5632e-07 prot_P16278 [extracellular] + 1.5632e-07 prot_P10619 [extracellular] + 1.5632e-07 prot_Q99519 [extracellular] + 1.5632e-07 prot_P34059 [extracellular] -> chondroitin sulfate E (GalNAc4,6diS-GlcA), degradation product 2 [lysosome] + H+ [lysosome] + sulfate [lysosome]. (No1), encoded by CTSA and GALNS and GLB1 and NEU1.
- chondroitin sulfate E (GalNAc4,6diS-GlcA), degradation product 2 + H2O -> pmet_HMR_7561 in the lysosome. (arm), encoded by HEXB or HEXD or HEXA.
- 2.0032e-07 prot_P07686 [extracellular] + pmet_HMR_7561 [lysosome] -> chondroitin sulfate E (GalNAc4,6diS-GlcA), degradation product 3 [lysosome] + N-acetylgalactosamine [lysosome]. (No1), encoded by HEXB.
- chondroitin sulfate E (GalNAc4,6diS-GlcA), degradation product 3 [lysosome] + H2O [lysosome] + 1.0064e-06 prot_P08236 [extracellular] -> chondroitin sulfate E (GalNAc4,6diS-GlcA), degradation product 4 [lysosome] + glucuronate [lysosome]. (No1), encoded by GUSB.
- chondroitin sulfate E (GalNAc4,6diS-GlcA), degradation product 4 + 3 H2O -> pmet_HMR_7563 in the lysosome. (arm), encoded by HEXB or HEXD or HEXA.
- 2.0032e-07 prot_P07686 [extracellular] + pmet_HMR_7563 [lysosome] -> chondroitin sulfate E (GalNAc4,6diS-GlcA), degradation product 7 [lysosome] + 2 H+ [lysosome] + N-acetylgalactosamine [lysosome] + 2 sulfate [lysosome]. (No1), encoded by HEXB.
- 2.0032e-07 prot_Q8WVB3 [extracellular] + pmet_HMR_7563 [lysosome] -> chondroitin sulfate E (GalNAc4,6diS-GlcA), degradation product 7 [lysosome] + 2 H+ [lysosome] + N-acetylgalactosamine [lysosome] + 2 sulfate [lysosome]. (No2), encoded by HEXD.
- 2.0032e-07 prot_P06865 [extracellular] + pmet_HMR_7563 [lysosome] -> chondroitin sulfate E (GalNAc4,6diS-GlcA), degradation product 7 [lysosome] + 2 H+ [lysosome] + N-acetylgalactosamine [lysosome] + 2 sulfate [lysosome]. (No3), encoded by HEXA.
- chondroitin sulfate E (GalNAc4,6diS-GlcA), degradation product 4 [lysosome] + H2O [lysosome] + 3.0799e-06 prot_P15848 [extracellular] -> chondroitin sulfate E (GalNAc4,6diS-GlcA), degradation product 5 [lysosome] + H+ [lysosome] + sulfate [lysosome]. (No1), encoded by ARSB.
- chondroitin sulfate E (GalNAc4,6diS-GlcA), degradation product 5 + H2O -> pmet_HMR_7565 in the lysosome. (arm), encoded by CTSA or HYAL2 or GALNS or GLB1 or HYAL3.
- 1.5632e-07 prot_P10619 [extracellular] + pmet_HMR_7565 [lysosome] -> chondroitin sulfate E (GalNAc4,6diS-GlcA), degradation product 6 [lysosome] + H+ [lysosome] + sulfate [lysosome]. (No1), encoded by CTSA.
- chondroitin sulfate E (GalNAc4,6diS-GlcA), degradation product 6 + H2O -> pmet_HMR_7566 in the lysosome. (arm), encoded by HEXB or HEXD or HEXA.
- 2.0032e-07 prot_P07686 [extracellular] + pmet_HMR_7566 [lysosome] -> chondroitin sulfate E (GalNAc4,6diS-GlcA), degradation product 7 [lysosome] + N-acetylgalactosamine [lysosome]. (No1), encoded by HEXB.
- 2.0032e-07 prot_Q8WVB3 [extracellular] + pmet_HMR_7566 [lysosome] -> chondroitin sulfate E (GalNAc4,6diS-GlcA), degradation product 7 [lysosome] + N-acetylgalactosamine [lysosome]. (No2), encoded by HEXD.
- 2.0032e-07 prot_P06865 [extracellular] + pmet_HMR_7566 [lysosome] -> chondroitin sulfate E (GalNAc4,6diS-GlcA), degradation product 7 [lysosome] + N-acetylgalactosamine [lysosome]. (No3), encoded by HEXA.
- 2.0966e-06 prot_Q12891 [extracellular] + pmet_HMR_7565 [lysosome] -> chondroitin sulfate E (GalNAc4,6diS-GlcA), degradation product 6 [lysosome] + H+ [lysosome] + sulfate [lysosome]. (No2), encoded by HYAL2.
- 5.1824e-05 prot_P34059 [extracellular] + pmet_HMR_7565 [lysosome] -> chondroitin sulfate E (GalNAc4,6diS-GlcA), degradation product 6 [lysosome] + H+ [lysosome] + sulfate [lysosome]. (No3), encoded by GALNS.
- 1.9069e-06 prot_P16278 [extracellular] + pmet_HMR_7565 [lysosome] -> chondroitin sulfate E (GalNAc4,6diS-GlcA), degradation product 6 [lysosome] + H+ [lysosome] + sulfate [lysosome]. (No4), encoded by GLB1.
- 2.0966e-06 prot_O43820 [extracellular] + pmet_HMR_7565 [lysosome] -> chondroitin sulfate E (GalNAc4,6diS-GlcA), degradation product 6 [lysosome] + H+ [lysosome] + sulfate [lysosome]. (No5), encoded by HYAL3.
- 2.0032e-07 prot_Q8WVB3 [extracellular] + pmet_HMR_7561 [lysosome] -> chondroitin sulfate E (GalNAc4,6diS-GlcA), degradation product 3 [lysosome] + N-acetylgalactosamine [lysosome]. (No2), encoded by HEXD.
- 2.0032e-07 prot_P06865 [extracellular] + pmet_HMR_7561 [lysosome] -> chondroitin sulfate E (GalNAc4,6diS-GlcA), degradation product 3 [lysosome] + N-acetylgalactosamine [lysosome]. (No3), encoded by HEXA.
- chondroitin sulfate E (GalNAc4,6diS-GlcA), free chain + 3 H2O -> pmet_HMR_7559 in the lysosome. (arm), encoded by HEXB or HYAL2 or HEXD or HYAL3 or HEXA.
- 2.0032e-07 prot_P07686 [extracellular] + pmet_HMR_7559 [lysosome] -> chondroitin sulfate E (GalNAc4,6diS-GlcA), degradation product 3 [lysosome] + 2 H+ [lysosome] + N-acetylgalactosamine [lysosome] + 2 sulfate [lysosome]. (No1), encoded by HEXB.
- 2.0966e-06 prot_Q12891 [extracellular] + pmet_HMR_7559 [lysosome] -> chondroitin sulfate E (GalNAc4,6diS-GlcA), degradation product 3 [lysosome] + 2 H+ [lysosome] + N-acetylgalactosamine [lysosome] + 2 sulfate [lysosome]. (No2), encoded by HYAL2.
- 2.0032e-07 prot_Q8WVB3 [extracellular] + pmet_HMR_7559 [lysosome] -> chondroitin sulfate E (GalNAc4,6diS-GlcA), degradation product 3 [lysosome] + 2 H+ [lysosome] + N-acetylgalactosamine [lysosome] + 2 sulfate [lysosome]. (No3), encoded by HEXD.
- 2.0966e-06 prot_O43820 [extracellular] + pmet_HMR_7559 [lysosome] -> chondroitin sulfate E (GalNAc4,6diS-GlcA), degradation product 3 [lysosome] + 2 H+ [lysosome] + N-acetylgalactosamine [lysosome] + 2 sulfate [lysosome]. (No4), encoded by HYAL3.
- 2.0032e-07 prot_P06865 [extracellular] + pmet_HMR_7559 [lysosome] -> chondroitin sulfate E (GalNAc4,6diS-GlcA), degradation product 3 [lysosome] + 2 H+ [lysosome] + N-acetylgalactosamine [lysosome] + 2 sulfate [lysosome]. (No5), encoded by HEXA.

Genes: ARSB, HEXB, HYAL2, HEXD, HYAL3, HEXA, GUSB, IDS, IDUA, CTSA, GALNS, GLB1, NEU1

Subsystem: Chondroitin sulfate degradation